# Flagellar assembly - Corallococcus macrosporus DSM 14697
KEGG pathway mmas02040
Organism: Corallococcus macrosporus DSM 14697 (Prokaryotes > Bacteria > Myxococcota > Corallococcus)
Derived from the reference map by orthology, which does not show that the pathway is active here.
Class: Cellular Processes > Cell motility

## Genes
* MYMAC_005444: hypothetical protein [K02418]
* MYMAC_002408: hypothetical protein [K02418]
* MYMAC_005442: type III secretion protein [K02420]
* MYMAC_002410: FliQ/MopD/SpaQ family protein [K02420]
* MYMAC_002411: flagellar biosynthesis protein FliR [K02421]
* MYMAC_002412: flagellar biosynthesis protein FlhB [K02401]
* MYMAC_006739: chemotaxis protein MotB [K02557]
* MYMAC_000871: chemotaxis protein MotB [K02557]
* MYMAC_002906: DNA-directed RNA polymerase sigma-70 factor [K03086]
* MYMAC_005094: RNA polymerase sigma factor RpoD [K03086]
* MYMAC_001094: RNA polymerase sigma-54 factor [K03092]
* MYMAC_002399: DNA-directed RNA polymerase sigma-70 factor [K02405]
